Biosynthesis of type II polyketide products in Corynebacterium diphtheriae (strain 241)
Subsystem of Path2Models BMID000000142050, a genome-scale metabolic model of Corynebacterium diphtheriae (strain 241). It holds 1 reaction and 1 gene.
The model assigns no subsystems; reactions are grouped by the KEGG pathway of their KEGG reaction, so a group may be only a fragment of its pathway. Arrows are two-way because the pipeline did not curate directions.

- 2 H(+) + NADH(2-) + flavin mononucleotide <-> FMNH2 + NAD(+) in the intracellular. FMNH2:NAD+ oxidoreductase (EC 1.5.1.-, 1.5.1.29, 1.5.1.39, 1.5.1.41, 1.5.1.42), encoded by CD241_1383. KEGG R05705.